Carbon fixation pathways in prokaryotes in Streptococcus gallolyticus (strain UCN34)
Subsystem of Path2Models BMID000000142042, a genome-scale metabolic model of Streptococcus gallolyticus (strain UCN34). It holds 16 reactions and 24 genes.
The model assigns no subsystems; reactions are grouped by the KEGG pathway of their KEGG reaction, so a group may be only a fragment of its pathway. Arrows are two-way because the pipeline did not curate directions.

1. isocitrate hydro-lyase (cis-aconitate-forming) (MNXR30609_i), EC 4.2.1.3
   H2O + cis-aconitate(3-) <-> isocitrate(3-)  (intracellular)
   Genes: GALLO_0707
   KEGG R01900

2. Isocitrate:NADP+ oxidoreductase (decarboxylating) (MNXR31729_i), EC 1.1.1.42
   CO(2) + 2-oxoglutarate + NADPH <-> NADP(+) + isocitrate(3-)  (intracellular)
   Genes: GALLO_0709
   KEGG R00267

3. 5,10-methylenetetrahydrofolate:NADP+ oxidoreductase (MNXR3642_i), EC 1.5.1.5
   (6R)-5,10-methylenetetrahydrofolate + NADP(+) <-> (6R)-5,10-methenyltetrahydrofolate + NADPH  (intracellular)
   Genes: GALLO_0622
   KEGG R01220

4. 5,10-Methenyltetrahydrofolate 5-hydrolase (decyclizing) (MNXR3641_i), EC 3.5.4.9, 6.3.4.3
   H2O + (6R)-5,10-methenyltetrahydrofolate <-> H(+) + 10-formyltetrahydrofolate(2-)  (intracellular)
   Genes: GALLO_0622
   KEGG R01655

5. Formate:tetrahydrofolate ligase (ADP-forming) (MNXR2319_i), EC 3.5.4.9, 6.3.4.3
   ATP + formate + (6S)-5,6,7,8-tetrahydrofolate <-> 10-formyltetrahydrofolate(2-) + ADP + phosphate  (intracellular)
   Genes: GALLO_1115 or GALLO_0029 or GALLO_0031
   KEGG R00943

6. citrate hydro-lyase (cis-aconitate-forming) (MNXR443_i), EC 4.2.1.3, 4.2.1.4
   H2O + cis-aconitate(3-) <-> citrate  (intracellular)
   Genes: GALLO_0707
   KEGG R01325

7. acetyl-CoA:oxaloacetate C-acetyltransferase [(pro-S)-carboxymethyl-forming, ADP-phosphorylating] (MNXR389_i), EC 2.3.3.8, 4.1.3.6
   CoA + citrate + ATP <-> acetyl-CoA(4-) + oxaloacetate + ADP + phosphate  (intracellular)
   Genes: GALLO_0708
   KEGG R00352

8. acetyl-CoA:phosphate acetyltransferase (MNXR4502_i), EC 2.3.1.8
   CoA + acetyl phosphate(2-) <-> acetyl-CoA(4-) + phosphate  (intracellular)
   Genes: GALLO_1018
   KEGG R00230

9. Acetyl-CoA:carbon-dioxide ligase (ADP-forming) (MNXR358_i), EC 6.4.1.2
   H(+) + malonyl-CoA(5-) + ADP + phosphate <-> acetyl-CoA(4-) + ATP + bicarbonate  (intracellular)
   Genes: GALLO_0341 or GALLO_0343 or GALLO_0344 or GALLO_0345
   KEGG R00742

10. pyruvate:ferredoxin 2-oxidoreductase (CoA-acetylating) (MNXR56605_i), EC 1.2.7.-, 1.2.7.1
   H(+) + CO(2) + reduced ferredoxin + acetyl-CoA(4-) <-> CoA + oxidized ferredoxin + pyruvate  (intracellular)
   Genes: GALLO_0867 or GALLO_0868 or GALLO_0869 or GALLO_0870 or GALLO_1953
   KEGG R01196

11. 2-oxoglutarate:ferredoxin oxidoreductase (decarboxylating) (MNXR3972_i), EC 1.2.7.3
   2 H(+) + CO(2) + 2 reduced ferredoxin + succinyl-CoA(5-) <-> CoA + 2 oxidized ferredoxin + 2-oxoglutarate  (intracellular)
   Genes: GALLO_0870
   KEGG R01197

12. ATP:pyruvate,water phosphotransferase (MNXR4414_i), EC 2.7.9.2
   H2O + pyruvate + ATP <-> 2 H(+) + AMP + phosphoenolpyruvate + phosphate  (intracellular)
   Genes: GALLO_0990
   KEGG R00199

13. phosphate:oxaloacetate carboxy-lyase (adding phosphate;phosphoenolpyruvate-forming) (MNXR4381_i), EC 4.1.1.31
   H(+) + oxaloacetate + phosphate <-> CO(2) + H2O + phosphoenolpyruvate  (intracellular)
   Genes: GALLO_1515 or GALLO_0747
   KEGG R00345

14. (S)-malate:NAD+ oxidoreductase (MNXR3464_i), EC 1.1.1.299, 1.1.1.37, 1.1.1.38
   H(+) + NADH(2-) + oxaloacetate <-> NAD(+) + (S)-malate  (intracellular)
   Genes: GALLO_1129
   KEGG R00342

15. ATP:acetate phosphotransferase (MNXR390_i), EC 2.7.2.1, 2.7.2.15
   acetyl phosphate(2-) + ADP <-> acetate + ATP  (intracellular)
   Genes: GALLO_0095
   KEGG R00315

16. Succinate:(acceptor) oxidoreductase (MNXR55430_i), EC 1.3.5.1, 1.3.99.1
   H(+) + succinate(2-) + FAD <-> H(+) + FADH2 + fumarate(2-)  (intracellular)
   Genes: GALLO_0892 or GALLO_1929
   KEGG R00408